mbry_add_from_modelseed_5 (xinlia/BuildGEM): beta-Alanine metabolism
Organism: Methylocystis bryophila
5 reactions.
The model file names no subsystems; reactions are grouped by the subsystem or pathway that their identifiers have in BiGG, VMH, KEGG or MetaCyc, so a group may be only a fragment of its pathway.

- 3-Hydroxypropanoyl-CoA <-> Acrylyl-CoA + H2O in the cytosol. 3-Hydroxypropionyl-CoA hydro-lyase (EC 4.2.1.116, 4.2.1.17), no gene assigned.
- NAD + CoA + 3-Oxopropanoate -> NADH + CO2 + Acetyl-CoA in the cytosol. 3-Oxopropanoate:NAD+ oxidoreductase (decarboxylating, CoA-acetylating) (EC 1.2.1.18, 1.2.1.27), no gene assigned.
- beta-Alanine + Pantoate + ATP -> PAN + PPi + AMP + 2 H+ in the cytosol. (R)-Pantoate:beta-alanine ligase (AMP-forming) (EC 6.3.2.1), no gene assigned.
- NADH + 2 H+ + beta-Alanine -> 3-Aminopropanal + H2O + NAD in the cytosol. 3-aminopropanal:NAD+ oxidoreductase (EC 1.2.1.-, 1.2.1.19, 1.2.1.3), no gene assigned.
- NADP + CoA + 3-Oxopropanoate -> NADPH + CO2 + Acetyl-CoA in the cytosol. 3-Oxopropanoate:NADP+ oxidoreductase (decarboxylating, CoA-acetylating) (EC 1.2.1.18), no gene assigned.